One subsystem of model_Formicicum_BIT2 (pg42876/Formicicum_project), a genome-scale metabolic model of an organism or community that the file does not name: 7 reactions and 8 genes.
The model file names no subsystems; reactions are grouped by the subsystem or pathway that their identifiers have in BiGG, VMH, KEGG or MetaCyc, so a group may be only a fragment of its pathway.

reaction | equation | compartment | EC | gene rule | PMID
nad_c + thr__L_c → 2aobut_c + h_c + nadh_c | NAD+ + L-Threonine -> H+ + NADH + L-2-Amino-3-oxobutanoate | cytosol | 1.1.1.103 | EKF85656 | -
nad_c + S2hglut_c ⇌ akg_c + h_c + nadh_c | NAD+ + (S)-2-Hydroxyglutarate <-> H+ + NADH + 2-Oxoglutarate | cytosol | 1.1.1.272, 1.1.1.399 | EKF84799 | -
aspsa_c + h_c + nadh_c ⇌ hom__L_c + nad_c | L-Aspartate 4-semialdehyde + H+ + NADH <-> NAD+ + L-Homoserine | cytosol | 1.1.1.3 | EKF86639 or EKF85049 | -
ser__L_c + thf_c ⇌ gly_c + h2o_c + mlthf_c | L-Serine + 5,6,7,8-Tetrahydrofolate <-> H2O + Glycine + 5,10-Methylenetetrahydrofolate | cytosol | 2.1.2.1 | EKF86833 or EKF84631 | -
ala__L_c + glx_c ⇌ gly_c + pyr_c | L-Alanine + Glyoxylate <-> Pyruvate + Glycine | cytosol | 2.6.1.44 | EKF85421 | -
3pg_c + nad_c → 3php_c + h_c + nadh_c | 3-Phospho-D-glycerate + NAD+ -> H+ + 3-Phosphohydroxypyruvate + NADH | cytosol | 1.1.1.95 | EKF85789 | -
3php_c + glu__L_c → akg_c + pser__L_c | L-Glutamate + 3-Phosphohydroxypyruvate -> O-Phospho-L-serine + 2-Oxoglutarate | cytosol | 2.6.1.52 | EKF85421 | -

Subsystem: Glycine and Serine Metabolism